Fatty acid oxidation in Streptococcus agalactiae LADL 05 108a
Subsystem of AGORA2 Streptococcus agalactiae LADL 05 108a, a genome-scale metabolic model of Streptococcus agalactiae LADL 05 108a, version 2.01. It holds 10 reactions and 8 genes.

1. acetyl-CoA C-acyltransferase (butanoyl-CoA) (r) (ACACT2r), EC 2.3.1.16
   Acetyl-CoA + Butanoyl-CoA <=> 3-Oxohexanoyl-CoA + Coenzyme A  (cytosol)
   Genes: QZ37_RS02360 or (QZ37_RS02360 or WP_000796103.1)

2. acetyl-CoA C-acyltransferase (hexanoyl-CoA) (r) (ACACT3r), EC 2.3.1.16
   Acetyl-CoA + Hexanoyl-CoA (n-C6:0CoA) <=> 3-Oxooctanoyl-CoA + Coenzyme A  (cytosol)
   Genes: QZ37_RS02360

3. acetyl-CoA C-acyltransferase (octanoyl-CoA) (r) (ACACT4r), EC 2.3.1.16
   Acetyl-CoA + Octanoyl-CoA (n-C8:0CoA) <=> 3-Oxodecanoyl-CoA + Coenzyme A  (cytosol)
   Genes: QZ37_RS02360

4. acetyl-CoA C-acyltransferase (decanoyl-CoA) (r) (ACACT5r), EC 2.3.1.16
   Acetyl-CoA + Decanoyl-CoA (n-C10:0CoA) <=> 3-Oxododecanoyl-CoA + Coenzyme A  (cytosol)
   Genes: QZ37_RS02360

5. acetyl-CoA C-acyltransferase (dodecanoyl-CoA) (r) (ACACT6r), EC 2.3.1.16
   Acetyl-CoA + Dodecanoyl-CoA (n-C12:0CoA) <=> 3-Oxotetradecanoyl-CoA + Coenzyme A  (cytosol)
   Genes: QZ37_RS02360

6. acetyl-CoA C-acyltransferase (tetradecanoyl-CoA) (r) (ACACT7r), EC 2.3.1.16
   Acetyl-CoA + Tetradecanoyl-CoA (n-C14:0CoA) <=> 3-oxopalmitoyl-CoA(4-) + Coenzyme A  (cytosol)
   Genes: QZ37_RS02360

7. Acetyl Coenzyme A Acp Transacylase (ACOATA), EC 2.3.1.38
   acyl carrier protein + Acetyl-CoA <=> Acetyl-ACP + Coenzyme A  (cytosol)
   Genes: QZ37_RS00550 and QZ37_RS00525

8. (3S)-3-Hydroxyacyl-CoA:NAD+ oxidoreductase (HACLCOAOR)
   (S)-3-Hydroxyacyl-CoA + Nicotinamide adenine dinucleotide <=> 3-Oxoacyl-CoA + proton + Nicotinamide adenine dinucleotide - reduced  (cytosol)
   Genes: QZ37_RS07125

9. (S)-3-Hydroxybutanoyl-CoA:NADP+ oxidoreductase (HBCOAOR)
   3-Hydroxybutanoyl-CoA + Nicotinamide adenine dinucleotide phosphate <=> Acetoacetyl-CoA + 2 proton + Nicotinamide adenine dinucleotide phosphate - reduced  (cytosol)
   Genes: WP_000153117.1 or QZ37_RS07125

10. Malonyl Coenzyme A-Acp Transacylase (MCOATA), EC 2.3.1.85
   acyl carrier protein + Malonyl-CoA <=> Coenzyme A + Malonyl-[acyl-carrier protein]  (cytosol)
   Genes: WP_001044785.1 or QZ37_RS00540